2702.100 (emmamglass/Gardnerella_Pangenome): Exchange and demand reactions
Organism: Gardnerella vaginalis
45 reactions.

Boundary reactions, extracellular, both ways: 4MOP; Dethiobiotin; Mn2+; 3MOP; TPP; Ca2+; ps_BS; Mg; Cl-; L-Histidine; Co3+; Na+; FADH2; Squalene 2,3-oxide; Tetrathionate; Fe2+; K+; H+; Phosphate; O2; methymenaquinol 7; L-Alanine; L-Arginine; L-Asparagine; L-Aspartate; L-Cysteine; L-Glutamine; L-Glutamate; Glycine; L-Isoleucine; L-Leucine; L-Lysine; L-Methionine; L-Phenylalanine; L-Proline; L-Serine; L-Threonine; L-Tryptophan; L-Tyrosine; L-Valine; D-Glucose; Co2+; N2; Nitrite.
Boundary reactions, cytosol, leaves the system: Biomass.